One subsystem of Escherichia coli K12 SEED model (ModelSEED/ProjectNotebooks), a genome-scale metabolic model of Escherichia coli K-12: 4 reactions and 3 genes.

- NADH + O2 + H+ + Phenylpropanoate → NAD + cis-3-(3-carboxyethyl)-3,5-cyclohexadiene-1,2-diol in the cytosol. 3-phenylpropanoate,NADH:oxygen oxidoreductase (2,3-hydroxylating) (EC 1.14.12.19), encoded by peg.2508 and peg.2509.
- NAD + cis-3-(3-carboxyethyl)-3,5-cyclohexadiene-1,2-diol ⇌ NADH + H+ + 2,3-Dihydroxyphenylpropanoate in the cytosol. 2,3-dihydroxyphenylpropionate dehydrogenase (EC 1.3.1.-), encoded by peg.2511.
- NADH + O2 + H+ + (E)-Cinnamate → NAD + cis-3-(3-Carboxyethenyl)-3,5-cyclohexadiene-1,2-diol in the cytosol. trans-Cinnamate,NADH:oxygen oxidoreductase (2,3-hydroxylating) (EC 1.14.12.19), encoded by peg.2508 and peg.2509.
- NAD + cis-3-(3-Carboxyethenyl)-3,5-cyclohexadiene-1,2-diol ⇌ NADH + H+ + 2,3-dihydroxicinnamic acid in the cytosol. 2,3-dihydroxycinnamate dehydrogenase (EC 1.3.1.-), encoded by peg.2511.

Genes: peg.2511, peg.2508, peg.2509

Subsystem: Phenylpropionate Degradation